Ascorbate and aldarate metabolism in Ruminococcus torques L2-14
Subsystem of AGORA 1.03 Ruminococcus torques L2-14, a genome-scale metabolic model of Ruminococcus torques L2-14. It holds 3 reactions and 2 genes.

1. galactarate dehydratase (GALCTD), EC 4.2.1.42
   D-Galactarate → 5-Dehydro-4-deoxy-D-glucarate + H2O  (cytosol)
   Genes: 657313.3.peg.318

2. glucarate dehydratase (GLCRD), EC 4.2.1.40
   D-glucarate(2-) → 5-Dehydro-4-deoxy-D-glucarate + H2O  (cytosol)
   Genes: 657313.3.peg.313

3. D-glucarate hydro-lyase (GLCRHL)
   D-glucarate(2-) → 2-Dehydro-3-deoxy-D-glucarate + H2O  (cytosol)
   Genes: 657313.3.peg.313

Genes: 657313.3.peg.318, 657313.3.peg.313